Amino acids and related molecules in Bacillus flexus KLBMP 4941
Subsystem of EMBL GEMs Bacillus flexus KLBMP 4941, a genome-scale metabolic model of Bacillus flexus KLBMP 4941. It holds 25 reactions and 23 genes.
The model file names no subsystems; reactions are grouped by the subsystem or pathway that their identifiers have in BiGG, VMH, KEGG or MetaCyc, so a group may be only a fragment of its pathway.

1. Acetylornithine deacetylase (ACODA_1), EC 3.5.1.14, 3.5.1.16
   N2-Acetyl-L-ornithine + H2O => Acetate + L Ornithine  (cytosol)
   Genes: WP_078990139.1

2. N6 acetyl LL 2 6 diaminoheptanedioate amidohydrolase (ADPDA)
   H2O + N6 Acetyl LL 2 6 diaminopimelate <=> LL-2,6-Diaminoheptanedioate + Acetate  (cytosol)
   Genes: LZP85_RS05315 [WP_061784976_1]

3. Ornithine carbamoyltransferase (OCBT_1), EC 2.1.3.3
   Carbamoyl phosphate + L Ornithine <=> L-Citrulline + H+ + Phosphate  (cytosol)
   Genes: WP_078990199.1

4. Ornithine transaminase (ORNTA_1), EC 2.6.1.13
   2-Oxoglutarate + L Ornithine => L-Glutamate + L-Glutamate 5-semialdehyde  (cytosol)
   Genes: LZP85_RS02175 [WP_025911877_1]

5. Acetyl L L diaminopimelate aminotransferase (APTA1i)
   L-Glutamate + N Acetyl L 2 amino 6 oxopimelate => 2-Oxoglutarate + N6 Acetyl LL 2 6 diaminopimelate  (cytosol)
   Genes: WP_061784984.1

6. Histidinol phosphate transaminase (HSTPTr), EC 2.6.1.9
   L-Glutamate + 3-(Imidazol-4-yl)-2-oxopropyl phosphate => 2-Oxoglutarate + H+ + L-Histidinol phosphate  (cytosol)
   Genes: hisH [WP_025907432_1] or WP_078989323.1

7. Ornithine transacetylase (ORNTAC_1), EC 2.3.1.35
   N2-Acetyl-L-ornithine + L-Glutamate <=> N-Acetyl-L-glutamate + L Ornithine  (cytosol)
   Genes: WP_078990569.1

8. Tetrahydrodipicolinate acetyltransferase (APATi), EC 2.3.1.-, 2.3.1.89
   Acetyl-CoA + H2O + 2,3,4,5-Tetrahydrodipicolinate => Coenzyme A + N Acetyl L 2 amino 6 oxopimelate  (cytosol)
   Genes: WP_078989993.1

9. Arginase (ARGN_1), EC 3.5.3.1
   L-Arginine + H2O => Urea + L Ornithine  (cytosol)
   Genes: WP_078990488.1

10. D alanyl aminopeptidase (DAAOP), EC 3.4.13.22
   D-Alanyl-D-alanine + H2O => 2 D-Alanine  (extracellular space)
   Genes: LZP85_RS06030 [WP_025908196_1]

11. Dihydroxy acid dehydratase  2 3 dihydroxy 3 methylpentanoate (DHAD3)
   (R)-2,3-Dihydroxy-3-methylpentanoate => H2O + R 2 Oxo 3 methylpentanoate  (cytosol)
   Genes: WP_025911088.1

12. Isoleucine dehydrogenase (ILEDHr), EC 1.4.1.20, 1.4.1.9
   H2O + L-Isoleucine + Nicotinamide adenine dinucleotide <=> H+ + Nicotinamide adenine dinucleotide - reduced + Ammonium + R 2 Oxo 3 methylpentanoate  (cytosol)
   Genes: bcd [WP_061784657_1]

13. 2 3 diketo 5 methylthiopentyl 1 phosphate enolase (DM1PE), EC 3.1.3.77, 5.3.2.5
   2,3-diketo-5-methylthio-1-phosphopentane <=> H+ + 2 hydroxy 3 keto 5 methylthiopentenyl 1 phosphate  (cytosol)
   Genes: WP_078990561.1

14. 2 hydroxy 3 keto 5 methylthiopentenyl 1 phosphate phophatase (HKM1PP)
   H2O + 2 hydroxy 3 keto 5 methylthiopentenyl 1 phosphate => H+ + Phosphate + 1 2 dihydroxy 3 keto 5 methylthiopentene  (cytosol)
   Genes: WP_035320189.1

15. Gamma glutamyltransferase (GGTAe2), EC 3.4.19, 3.4.19.13
   Reduced glutathione + H2O <=> Cys-Gly + L-Glutamate  (extracellular space)
   Genes: WP_078989518.1

16. 3 hydroxyisobutyrate dehydrogenase (HIBD)
   Nicotinamide adenine dinucleotide + 3-Hydroxy-2-methylpropanoate => H+ + Nicotinamide adenine dinucleotide - reduced + 2R 2 Methyl 3 oxopropanoate  (cytosol)

17. Imidazole glycerol 3 phosphate synthase (IG3PS_1), EC 2.4.2.-, 4.1.3.-, 4.3.2.
   L-Glutamine + 5-[(5-phospho-1-deoxyribulos-1-ylamino)methylideneamino]-1-(5-phosphoribosyl)imidazole-4-carboxamide => 5-Amino-1-(5-Phospho-D-ribosyl)imidazole-4-carboxamide + D-erythro-1-(Imidazol-4-yl)glycerol 3-phosphate + L-Glutamate + 2 H+  (cytosol)
   Genes: hisF [WP_025907436_1]

18. Imidazoleglycerol phosphate dehydratase (IGPDH_1), EC 4.2.1.19
   D-erythro-1-(Imidazol-4-yl)glycerol 3-phosphate + H+ => H2O + 3-(Imidazol-4-yl)-2-oxopropyl phosphate  (cytosol)
   Genes: hisB [WP_025907430_1]

19. L methionine R oxide reductase  trdrd (METSR_R1)
   Reduced thioredoxin + L methionine R oxide => H2O + L-Methionine + Oxidized thioredoxin  (cytosol)

20. L methionine S oxide reductase  H2O2 (METSR_S2)
   Hydrogen peroxide + L-Methionine => H2O + L Methionine S oxide  (cytosol)
   Genes: WP_078990027.1

21. L methionine S oxide reductase  trdrd (METSR_S1), EC 1.8.4.13, 1.8.4.14
   Reduced thioredoxin + L Methionine S oxide => H2O + L-Methionine + Oxidized thioredoxin  (cytosol)
   Genes: WP_078990027.1

22. Methylmalonate semialdehyde dehydrogenase  acylating (MMSDHir)
   Coenzyme A + Nicotinamide adenine dinucleotide + S Methylmalonate semialdehyde => CO2 + Nicotinamide adenine dinucleotide - reduced + Propanoyl-CoA  (cytosol)
   Genes: WP_025909253.1

23. Phosphoribosyl AMP cyclohydrolase (PRAMPC_1), EC 3.5.4.19
   H+ + H2O + 1-(5-Phosphoribosyl)-AMP => 1-(5-Phosphoribosyl)-5-[(5-phosphoribosylamino)methylideneamino]imidazole-4-carboxamide  (cytosol)
   Genes: hisIE [WP_025907439_1]

24. Tryptophanase  L cysteine (TRPAS1), EC 4.4.1.1, 4.4.1.28, 4.4.1.8
   L-Cysteine + H2O => H+ + Hydrogen sulfide + Ammonium + Pyruvate  (cytosol)
   Genes: LZP85_RS15700 [WP_025911690_1]

25. 2 keto 4 methylthiobutyrate transamination (UNK5)
   L-Aspartate + 2-keto-4-methylthiobutyrate => L-Methionine + Oxaloacetate  (cytosol)
   Genes: WP_025908393.1

Genes: WP_078990139.1, LZP85_RS05315, WP_078989993.1, WP_061784984.1, WP_078990488.1, LZP85_RS06030, WP_025911088.1, WP_078990561.1, WP_078989518.1, WP_035320189.1, hisH, WP_078989323.1, hisF, hisB, bcd, WP_078990027.1, WP_025909253.1, WP_078990199.1, LZP85_RS02175, WP_078990569.1, hisIE, LZP85_RS15700, WP_025908393.1